NAD Metabolism in an organism or community that the file does not name
Subsystem of SRR9275472.asm1 (Gibbons-Lab/2021_microbiome_course_data), a genome-scale metabolic model of an organism or community that the file does not name. It holds 3 reactions and 2 genes.
The model file names no subsystems; reactions are grouped by the subsystem or pathway that their identifiers have in BiGG, VMH, KEGG or MetaCyc, so a group may be only a fragment of its pathway.

- Deamino-NAD+ + H2O -> AMP + 2 H+ + Nicotinate D-ribonucleotide in the cytosol. Deamino-NAD+ nucleotidohydrolase (EC 3.6.1.22, 3.6.1.9), encoded by k141_28_7.
- ATP + Deamino-NAD+ + L-Glutamine + H2O -> AMP + L-Glutamate + H+ + Nicotinamide adenine dinucleotide + Diphosphate in the cytosol. Nicotinate-mononucleotide adenylyltransferase (EC 6.3.5.1), encoded by k141_74_11.
- H+ + Nicotinamide + 5-Phospho-alpha-D-ribose 1-diphosphate -> NMN + Diphosphate in the cytosol. NMN synthetase (EC 2.4.2.12), no gene assigned.